# Biosynthesis of amino acids - Aeromonas veronii TH0426
KEGG pathway avo01230
Organism: Aeromonas veronii TH0426 (Prokaryotes > Bacteria > other Gammaproteobacteria > Aeromonas)
Genes are placed on KEGG's reference pathway by orthology. The organism may not use every step.
Class: Pathway map

[Valine/isoleucine biosynthesis, pyruvate => valine / 2-oxobutanoate => isoleucine (module M00019, complete in this genome)]
Step 1: Pyruvate => (S)-2-Acetolactate. (S)-2-Acetolactate + CO2 <=> 2 Pyruvate (R00226, EC 2.2.1.6). Catalysed by acetolactate synthase I/II/III large subunit: AMS64_17810, AMS64_19665, AMS64_22495; acetolactate synthase I/III small subunit: ilvH (AMS64_19660); acetolactate synthase II small subunit: AMS64_22490.
Step 2: (S)-2-Acetolactate <=> 3-Hydroxy-3-methyl-2-oxobutanoic acid (R05071, EC 1.1.1.86). Catalysed by ketol-acid reductoisomerase: AMS64_01010.
Step 3: 3-Hydroxy-3-methyl-2-oxobutanoic acid => (R)-2,3-Dihydroxy-3-methylbutanoate. (R)-2,3-Dihydroxy-3-methylbutanoate + NADP+ <=> 3-Hydroxy-3-methyl-2-oxobutanoic acid + NADPH + H+ (R04440, EC 1.1.1.86). Catalysed by ketol-acid reductoisomerase: AMS64_01010.
* Alternative to steps 2-3: (S)-2-Acetolactate => (R)-2,3-Dihydroxy-3-methylbutanoate. (R)-2,3-Dihydroxy-3-methylbutanoate + NADP+ <=> (S)-2-Acetolactate + NADPH + H+ (R04439, EC 1.1.1.86). Catalysed by ketol-acid reductoisomerase: AMS64_01010.
Step 4: (R)-2,3-Dihydroxy-3-methylbutanoate => 3-Methyl-2-oxobutanoic acid. (R)-2,3-Dihydroxy-3-methylbutanoate <=> 3-Methyl-2-oxobutanoic acid + H2O (R04441, EC 4.2.1.9). Catalysed by dihydroxy-acid dehydratase: AMS64_22480.
Step 5: 3-Methyl-2-oxobutanoic acid <=> L-Valine. L-Valine + 2-Oxoglutarate <=> 3-Methyl-2-oxobutanoic acid + L-Glutamate (R01214, EC 2.6.1.42). Catalysed by branched-chain amino acid aminotransferase: AMS64_22485.
Step 6: New starting compound: 2-Oxobutanoate => (S)-2-Aceto-2-hydroxybutanoate. Pyruvate + 2-Oxobutanoate <=> (S)-2-Aceto-2-hydroxybutanoate + CO2 (R08648, EC 2.2.1.6). Catalysed by acetolactate synthase I/II/III large subunit: AMS64_17810, AMS64_19665, AMS64_22495; acetolactate synthase I/III small subunit: ilvH; acetolactate synthase II small subunit: AMS64_22490.
Step 7: (S)-2-Aceto-2-hydroxybutanoate <=> (R)-3-Hydroxy-3-methyl-2-oxopentanoate (R05069, EC 1.1.1.86). Catalysed by ketol-acid reductoisomerase: AMS64_01010.
Step 8: (R)-3-Hydroxy-3-methyl-2-oxopentanoate => (R)-2,3-Dihydroxy-3-methylpentanoate. (R)-2,3-Dihydroxy-3-methylpentanoate + NADP+ <=> (R)-3-Hydroxy-3-methyl-2-oxopentanoate + NADPH + H+ (R05068, EC 1.1.1.86). Catalysed by ketol-acid reductoisomerase: AMS64_01010.
Step 9: (R)-2,3-Dihydroxy-3-methylpentanoate => (S)-3-Methyl-2-oxopentanoic acid. (R)-2,3-Dihydroxy-3-methylpentanoate <=> (S)-3-Methyl-2-oxopentanoic acid + H2O (R05070, EC 4.2.1.9). Catalysed by dihydroxy-acid dehydratase: AMS64_22480.
Step 10: (S)-3-Methyl-2-oxopentanoic acid <=> L-Isoleucine. L-Isoleucine + 2-Oxoglutarate <=> (S)-3-Methyl-2-oxopentanoic acid + L-Glutamate (R02199, EC 2.6.1.42). Catalysed by branched-chain amino acid aminotransferase: AMS64_22485.

[Lysine biosynthesis, succinyl-DAP pathway, aspartate => lysine (module M00016, complete in this genome)]
Step 1: L-Aspartate => 4-Phospho-L-aspartate. ATP + L-Aspartate <=> ADP + 4-Phospho-L-aspartate (R00480, EC 2.7.2.4). Catalysed by aspartate kinase: AMS64_03585, AMS64_11455; bifunctional aspartokinase / homoserine dehydrogenase 1: thrA (AMS64_16825); bifunctional aspartokinase / homoserine dehydrogenase 2: AMS64_20725.
Step 2: 4-Phospho-L-aspartate => L-Aspartate 4-semialdehyde. L-Aspartate 4-semialdehyde + Orthophosphate + NADP+ <=> 4-Phospho-L-aspartate + NADPH + H+ (R02291, EC 1.2.1.11). Catalysed by aspartate-semialdehyde dehydrogenase: AMS64_10200, AMS64_11535.
Step 3: L-Aspartate 4-semialdehyde => (2S,4S)-4-Hydroxy-2,3,4,5-tetrahydrodipicolinate. L-Aspartate 4-semialdehyde + Pyruvate <=> (2S,4S)-4-Hydroxy-2,3,4,5-tetrahydrodipicolinate + H2O (R10147, EC 4.3.3.7). Catalysed by 4-hydroxy-tetrahydrodipicolinate synthase: AMS64_19545, AMS64_20745.
Step 4: (2S,4S)-4-Hydroxy-2,3,4,5-tetrahydrodipicolinate => 2,3,4,5-Tetrahydrodipicolinate. 2,3,4,5-Tetrahydrodipicolinate + NAD+ + H2O <=> (2S,4S)-4-Hydroxy-2,3,4,5-tetrahydrodipicolinate + NADH + H+ (R04198, EC 1.17.1.8). Catalysed by 4-hydroxy-tetrahydrodipicolinate reductase: AMS64_12665. Alternatively: 2,3,4,5-Tetrahydrodipicolinate + NADP+ + H2O <=> (2S,4S)-4-Hydroxy-2,3,4,5-tetrahydrodipicolinate + NADPH + H+ (R04199, EC 1.17.1.8). Catalysed by 4-hydroxy-tetrahydrodipicolinate reductase: AMS64_12665.
Step 5: 2,3,4,5-Tetrahydrodipicolinate => N-Succinyl-2-L-amino-6-oxoheptanedioate. Succinyl-CoA + 2,3,4,5-Tetrahydrodipicolinate + H2O <=> CoA + N-Succinyl-2-L-amino-6-oxoheptanedioate (R04365, EC 2.3.1.117). Catalysed by 2,3,4,5-tetrahydropyridine-2,6-dicarboxylate N-succinyltransferase: dapD (AMS64_18055).
Step 6: N-Succinyl-2-L-amino-6-oxoheptanedioate => N-Succinyl-LL-2,6-diaminoheptanedioate. N-Succinyl-LL-2,6-diaminoheptanedioate + 2-Oxoglutarate <=> N-Succinyl-2-L-amino-6-oxoheptanedioate + L-Glutamate (R04475, EC 2.6.1.17). Catalysed by acetylornithine/N-succinyldiaminopimelate aminotransferase: AMS64_06640.
Step 7: N-Succinyl-LL-2,6-diaminoheptanedioate => LL-2,6-Diaminoheptanedioate. N-Succinyl-LL-2,6-diaminoheptanedioate + H2O <=> Succinate + LL-2,6-Diaminoheptanedioate (R02734, EC 3.5.1.18). Catalysed by succinyl-diaminopimelate desuccinylase: AMS64_16305.
Step 8: LL-2,6-Diaminoheptanedioate <=> meso-2,6-Diaminoheptanedioate (R02735, EC 5.1.1.7). Catalysed by diaminopimelate epimerase: dapF (AMS64_02715).
Step 9: meso-2,6-Diaminoheptanedioate => L-Lysine. meso-2,6-Diaminoheptanedioate <=> L-Lysine + CO2 (R00451, EC 4.1.1.20). Catalysed by diaminopimelate decarboxylase: AMS64_02710, AMS64_13965.

[Methionine biosynthesis, aspartate => homoserine => methionine (module M00017, complete in this genome)]
Step 1: L-Aspartate => 4-Phospho-L-aspartate. Reaction R00480 (AMS64_03585, AMS64_11455, thrA, AMS64_20725), as in step 1 of module M00016.
Step 2: 4-Phospho-L-aspartate => L-Aspartate 4-semialdehyde. Reaction R02291 (AMS64_10200, AMS64_11535), as in step 2 of module M00016.
Step 3: L-Aspartate 4-semialdehyde => L-Homoserine. L-Homoserine + NAD+ <=> L-Aspartate 4-semialdehyde + NADH + H+ (R01773, EC 1.1.1.3). Catalysed by bifunctional aspartokinase / homoserine dehydrogenase 1: thrA; bifunctional aspartokinase / homoserine dehydrogenase 2: AMS64_20725. Alternatively: L-Homoserine + NADP+ <=> L-Aspartate 4-semialdehyde + NADPH + H+ (R01775, EC 1.1.1.3). Catalysed by bifunctional aspartokinase / homoserine dehydrogenase 1: thrA; bifunctional aspartokinase / homoserine dehydrogenase 2: AMS64_20725.
Step 4: L-Homoserine => O-Succinyl-L-homoserine. Succinyl-CoA + L-Homoserine <=> CoA + O-Succinyl-L-homoserine (R01777, EC 2.3.1.46). Catalysed by homoserine O-succinyltransferase/O-acetyltransferase: AMS64_03735.
Step 5: O-Succinyl-L-homoserine => L-Cystathionine. O-Succinyl-L-homoserine + L-Cysteine <=> L-Cystathionine + Succinate (R03260, EC 2.5.1.48). Catalysed by cystathionine gamma-synthase: AMS64_20720.
Step 6: From the product of step 3: L-Homoserine => O-Phospho-L-homoserine. ATP + L-Homoserine <=> ADP + O-Phospho-L-homoserine (R01771, EC 2.7.1.39). Catalysed by homoserine kinase: AMS64_16820.
Step 7: O-Phospho-L-homoserine => L-Cystathionine. Reaction R13363. No gene is listed for this step.
Step 8: L-Cystathionine => L-Homocysteine. L-Cystathionine + H2O <=> L-Homocysteine + Ammonia + Pyruvate (R01286, EC 4.4.1.13). Catalysed by cysteine-S-conjugate beta-lyase: AMS64_06900, AMS64_07650.
Step 9: L-Homocysteine => L-Methionine. 5-Methyltetrahydrofolate + L-Homocysteine <=> Tetrahydrofolate + L-Methionine (R00946, EC 2.1.1.13). Catalysed by 5-methyltetrahydrofolate--homocysteine methyltransferase: AMS64_21200. Alternatively: 5-Methyltetrahydropteroyltri-L-glutamate + L-Homocysteine <=> Tetrahydropteroyltri-L-glutamate + L-Methionine (R04405, EC 2.1.1.14). Catalysed by 5-methyltetrahydropteroyltriglutamate--homocysteine methyltransferase: AMS64_08100.

[Histidine biosynthesis, PRPP => histidine (module M00026, complete in this genome)]
Step 1: 5-Phospho-alpha-D-ribose 1-diphosphate => 1-(5-Phospho-D-ribosyl)-ATP. 1-(5-Phospho-D-ribosyl)-ATP + Diphosphate <=> ATP + 5-Phospho-alpha-D-ribose 1-diphosphate (R01071, EC 2.4.2.17). Catalysed by ATP phosphoribosyltransferase: hisG (AMS64_09110).
Step 2: 1-(5-Phospho-D-ribosyl)-ATP => Phosphoribosyl-AMP. 1-(5-Phospho-D-ribosyl)-ATP + H2O <=> Phosphoribosyl-AMP + Diphosphate (R04035, EC 3.6.1.31). Catalysed by phosphoribosyl-AMP cyclohydrolase / phosphoribosyl-ATP pyrophosphohydrolase: AMS64_09075.
Step 3: Phosphoribosyl-AMP => 5-(5-Phospho-D-ribosylaminoformimino)-1-(5-phosphoribosyl)-imidazole-4-carboxamide. Phosphoribosyl-AMP + H2O <=> 5-(5-Phospho-D-ribosylaminoformimino)-1-(5-phosphoribosyl)-imidazole-4-carboxamide (R04037, EC 3.5.4.19). Catalysed by phosphoribosyl-AMP cyclohydrolase / phosphoribosyl-ATP pyrophosphohydrolase: AMS64_09075.
Step 4: 5-(5-Phospho-D-ribosylaminoformimino)-1-(5-phosphoribosyl)-imidazole-4-carboxamide <=> N-(5'-Phospho-D-1'-ribulosylformimino)-5-amino-1-(5''-phospho-D-ribosyl)-4-imidazolecarboxamide (R04640, EC 5.3.1.16). Catalysed by phosphoribosylformimino-5-aminoimidazole carboxamide ribotide isomerase: AMS64_09085.
Step 5: N-(5'-Phospho-D-1'-ribulosylformimino)-5-amino-1-(5''-phospho-D-ribosyl)-4-imidazolecarboxamide => D-erythro-1-(Imidazol-4-yl)glycerol 3-phosphate. N-(5'-Phospho-D-1'-ribulosylformimino)-5-amino-1-(5''-phospho-D-ribosyl)-4-imidazolecarboxamide + L-Glutamine <=> D-erythro-1-(Imidazol-4-yl)glycerol 3-phosphate + 1-(5'-Phosphoribosyl)-5-amino-4-imidazolecarboxamide + L-Glutamate (R04558, EC 4.3.2.10). Catalysed by imidazole glycerol-phosphate synthase subunit HisF: AMS64_09080; imidazole glycerol-phosphate synthase subunit HisH: AMS64_09090.
Step 6: D-erythro-1-(Imidazol-4-yl)glycerol 3-phosphate => 3-(Imidazol-4-yl)-2-oxopropyl phosphate. D-erythro-1-(Imidazol-4-yl)glycerol 3-phosphate <=> 3-(Imidazol-4-yl)-2-oxopropyl phosphate + H2O (R03457, EC 4.2.1.19). Catalysed by imidazoleglycerol-phosphate dehydratase / histidinol-phosphatase: AMS64_09095.
Step 7: 3-(Imidazol-4-yl)-2-oxopropyl phosphate => L-Histidinol phosphate. L-Histidinol phosphate + 2-Oxoglutarate <=> 3-(Imidazol-4-yl)-2-oxopropyl phosphate + L-Glutamate (R03243, EC 2.6.1.9). Catalysed by histidinol-phosphate aminotransferase: AMS64_09100.
Step 8: L-Histidinol phosphate => L-Histidinol. L-Histidinol phosphate + H2O <=> L-Histidinol + Orthophosphate (R03013, EC 3.1.3.15). Catalysed by imidazoleglycerol-phosphate dehydratase / histidinol-phosphatase: AMS64_09095.
Step 9: L-Histidinol => L-Histidinal. L-Histidinol + NAD+ <=> L-Histidinal + NADH + H+ (R03012, EC 1.1.1.23). Catalysed by histidinol dehydrogenase: hisD (AMS64_09105).
Step 10: L-Histidinal => L-Histidine. L-Histidinal + H2O + NAD+ <=> L-Histidine + NADH + H+ (R01163, EC 1.1.1.23). Catalysed by histidinol dehydrogenase: hisD.

[Shikimate pathway, phosphoenolpyruvate + erythrose-4P => chorismate (module M00022, complete in this genome)]
Step 1: Phosphoenolpyruvate + D-Erythrose 4-phosphate => 2-Dehydro-3-deoxy-D-arabino-heptonate 7-phosphate. Phosphoenolpyruvate + D-Erythrose 4-phosphate + H2O <=> 2-Dehydro-3-deoxy-D-arabino-heptonate 7-phosphate + Orthophosphate (R01826, EC 2.5.1.54). Catalysed by 3-deoxy-7-phosphoheptulonate synthase: AMS64_11015, AMS64_12700, AMS64_15280, AMS64_15965.
Step 2: 2-Dehydro-3-deoxy-D-arabino-heptonate 7-phosphate => 3-Dehydroquinate. 2-Dehydro-3-deoxy-D-arabino-heptonate 7-phosphate <=> 3-Dehydroquinate + Orthophosphate (R03083, EC 4.2.3.4). Catalysed by 3-dehydroquinate synthase: AMS64_06600.
Step 3: 3-Dehydroquinate => 3-Dehydroshikimate. 3-Dehydroquinate <=> 3-Dehydroshikimate + H2O (R03084, EC 4.2.1.10). Catalysed by 3-dehydroquinate dehydratase II: AMS64_18995.
Step 4: 3-Dehydroshikimate => Shikimate. Shikimate + NADP+ <=> 3-Dehydroshikimate + NADPH + H+ (R02413, EC 1.1.1.25). Catalysed by shikimate dehydrogenase: AMS64_22305.
Step 5: Shikimate => Shikimate 3-phosphate. ATP + Shikimate <=> ADP + Shikimate 3-phosphate (R02412, EC 2.7.1.71). Catalysed by shikimate kinase: aroK (AMS64_06595).
Step 6: Shikimate 3-phosphate => 5-O-(1-Carboxyvinyl)-3-phosphoshikimate. Phosphoenolpyruvate + Shikimate 3-phosphate <=> Orthophosphate + 5-O-(1-Carboxyvinyl)-3-phosphoshikimate (R03460, EC 2.5.1.19). Catalysed by 3-phosphoshikimate 1-carboxyvinyltransferase: AMS64_11020.
Step 7: 5-O-(1-Carboxyvinyl)-3-phosphoshikimate => Chorismate. 5-O-(1-Carboxyvinyl)-3-phosphoshikimate <=> Chorismate + Orthophosphate (R01714, EC 4.2.3.5). Catalysed by chorismate synthase: AMS64_09910.

[Tryptophan biosynthesis, chorismate => tryptophan (module M00023, complete in this genome)]
Step 1: Chorismate => Anthranilate. Chorismate + Ammonia <=> Anthranilate + Pyruvate + H2O (R00985, EC 4.1.3.27). Catalysed by anthranilate synthase component I: AMS64_16875; anthranilate synthase component II: AMS64_16880. Alternatively: Chorismate + L-Glutamine <=> Anthranilate + Pyruvate + L-Glutamate (R00986, EC 4.1.3.27). Catalysed by anthranilate synthase component I: AMS64_16875; anthranilate synthase component II: AMS64_16880.
Step 2: Anthranilate => N-(5-Phospho-D-ribosyl)anthranilate. N-(5-Phospho-D-ribosyl)anthranilate + Diphosphate <=> Anthranilate + 5-Phospho-alpha-D-ribose 1-diphosphate (R01073, EC 2.4.2.18). Catalysed by anthranilate phosphoribosyltransferase: AMS64_16885.
Step 3: N-(5-Phospho-D-ribosyl)anthranilate <=> 1-(2-Carboxyphenylamino)-1-deoxy-D-ribulose 5-phosphate (R03509, EC 5.3.1.24). Catalysed by indole-3-glycerol phosphate synthase / phosphoribosylanthranilate isomerase: AMS64_16890.
Step 4: 1-(2-Carboxyphenylamino)-1-deoxy-D-ribulose 5-phosphate => Indoleglycerol phosphate. 1-(2-Carboxyphenylamino)-1-deoxy-D-ribulose 5-phosphate <=> Indoleglycerol phosphate + CO2 + H2O (R03508, EC 4.1.1.48). Catalysed by indole-3-glycerol phosphate synthase / phosphoribosylanthranilate isomerase: AMS64_16890.
Step 5: Indoleglycerol phosphate => L-Tryptophan. L-Serine + Indoleglycerol phosphate <=> L-Tryptophan + D-Glyceraldehyde 3-phosphate + H2O (R02722, EC 4.2.1.20). Catalysed by tryptophan synthase alpha chain: AMS64_16900; tryptophan synthase beta chain: AMS64_16895.

[Glycolysis, core module involving three-carbon compounds (module M00002, complete in this genome)]
Step 1: Glycerone phosphate <=> D-Glyceraldehyde 3-phosphate. D-Glyceraldehyde 3-phosphate <=> Glycerone phosphate (R01015, EC 5.3.1.1). Catalysed by triosephosphate isomerase (TIM): AMS64_08870, AMS64_18800.
Step 2: D-Glyceraldehyde 3-phosphate <=> 3-Phospho-D-glyceroyl phosphate. D-Glyceraldehyde 3-phosphate + Orthophosphate + NAD+ <=> 3-Phospho-D-glyceroyl phosphate + NADH + H+ (R01061, EC 1.2.1.12). Catalysed by glyceraldehyde 3-phosphate dehydrogenase (phosphorylating): AMS64_04650, AMS64_06120.
Step 3: 3-Phospho-D-glyceroyl phosphate <=> 3-Phospho-D-glycerate. ATP + 3-Phospho-D-glycerate <=> ADP + 3-Phospho-D-glyceroyl phosphate (R01512, EC 2.7.2.3). Catalysed by phosphoglycerate kinase: AMS64_05380.
Step 4: 3-Phospho-D-glycerate <=> 2-Phospho-D-glycerate. 2-Phospho-D-glycerate <=> 3-Phospho-D-glycerate (R01518, EC 5.4.2.12). Catalysed by 2,3-bisphosphoglycerate-independent phosphoglycerate mutase: AMS64_01880.
Step 5: 2-Phospho-D-glycerate <=> Phosphoenolpyruvate. 2-Phospho-D-glycerate <=> Phosphoenolpyruvate + H2O (R00658, EC 4.2.1.11). Catalysed by enolase 1/2/3: eno (AMS64_04970).
Step 6: Phosphoenolpyruvate => Pyruvate. ATP + Pyruvate <=> ADP + Phosphoenolpyruvate (R00200, EC 2.7.1.40). Catalysed by pyruvate kinase: AMS64_07265, AMS64_17140.

[Ornithine biosynthesis, glutamate => ornithine (module M00028, complete in this genome)]
Step 1: L-Glutamate => N-Acetyl-L-glutamate. Acetyl-CoA + L-Glutamate <=> CoA + N-Acetyl-L-glutamate (R00259, EC 2.3.1.1). Catalysed by amino-acid N-acetyltransferase: AMS64_11450.
Step 2: N-Acetyl-L-glutamate => N-Acetyl-L-glutamate 5-phosphate. ATP + N-Acetyl-L-glutamate <=> ADP + N-Acetyl-L-glutamate 5-phosphate (R02649, EC 2.7.2.8). Catalysed by acetylglutamate kinase: AMS64_03500.
Step 3: N-Acetyl-L-glutamate 5-phosphate => N-Acetyl-L-glutamate 5-semialdehyde. N-Acetyl-L-glutamate 5-semialdehyde + Orthophosphate + NADP+ <=> N-Acetyl-L-glutamate 5-phosphate + NADPH + H+ (R03443, EC 1.2.1.38). Catalysed by N-acetyl-gamma-glutamyl-phosphate reductase: AMS64_03505.
Step 4: N-Acetyl-L-glutamate 5-semialdehyde => N-Acetylornithine. N-Acetylornithine + 2-Oxoglutarate <=> N-Acetyl-L-glutamate 5-semialdehyde + L-Glutamate (R02283, EC 2.6.1.11). Catalysed by acetylornithine/N-succinyldiaminopimelate aminotransferase: AMS64_06640.
Step 5: N-Acetylornithine => L-Ornithine. N-Acetylornithine + H2O <=> Acetate + L-Ornithine (R00669, EC 3.5.1.16). Catalysed by acetylornithine deacetylase: AMS64_03510.

[Pentose phosphate pathway, non-oxidative phase, fructose-6P => ribose-5P (module M00007, complete in this genome)]
Step 1: D-Fructose 6-phosphate + D-Glyceraldehyde 3-phosphate <=> D-Erythrose 4-phosphate + D-Xylulose 5-phosphate (R01067, EC 2.2.1.1). Catalysed by transketolase: AMS64_17875.
Step 2: D-Erythrose 4-phosphate + D-Fructose 6-phosphate <=> Sedoheptulose 7-phosphate + D-Glyceraldehyde 3-phosphate. Sedoheptulose 7-phosphate + D-Glyceraldehyde 3-phosphate <=> D-Erythrose 4-phosphate + D-Fructose 6-phosphate (R08575, EC 2.2.1.2). Catalysed by transaldolase: AMS64_17950.
Step 3: Sedoheptulose 7-phosphate + D-Glyceraldehyde 3-phosphate <=> D-Ribose 5-phosphate + D-Xylulose 5-phosphate (R01641, EC 2.2.1.1). Catalysed by transketolase: AMS64_17875.
Step 4: D-Xylulose 5-phosphate <=> D-Ribulose 5-phosphate. D-Ribulose 5-phosphate <=> D-Xylulose 5-phosphate (R01529, EC 5.1.3.1). Catalysed by ribulose-phosphate 3-epimerase: AMS64_06615.
Step 5: D-Ribulose 5-phosphate <=> D-Ribose 5-phosphate. D-Ribose 5-phosphate <=> D-Ribulose 5-phosphate (R01056, EC 5.3.1.6). Catalysed by ribose 5-phosphate isomerase A: AMS64_12685.

[Citrate cycle, first carbon oxidation, oxaloacetate => 2-oxoglutarate (module M00010, complete in this genome)]
Step 1: Oxaloacetate + Acetyl-CoA => Citrate. Citrate + CoA <=> Acetyl-CoA + H2O + Oxaloacetate (R00351, EC 2.3.3.1, 2.3.3.5). Catalysed by citrate synthase: gltA (AMS64_08240); 2-methylcitrate synthase: AMS64_09710.
Step 2: Citrate => Isocitrate. Citrate <=> cis-Aconitate + H2O (R01325, EC 4.2.1.3). Catalysed by aconitate hydratase 2 / 2-methylisocitrate dehydratase: AMS64_03380. Then: Isocitrate <=> cis-Aconitate + H2O (R01900, EC 4.2.1.3). Catalysed by aconitate hydratase 2 / 2-methylisocitrate dehydratase: AMS64_03380. Alternatively: Citrate <=> Isocitrate (R01324, EC 4.2.1.3). Catalysed by aconitate hydratase 2 / 2-methylisocitrate dehydratase: AMS64_03380.
Step 3: Isocitrate => 2-Oxoglutarate. Isocitrate + NADP+ <=> Oxalosuccinate + NADPH + H+ (R01899, EC 1.1.1.42). Catalysed by isocitrate dehydrogenase: AMS64_12855. Then: Oxalosuccinate <=> 2-Oxoglutarate + CO2 (R00268, EC 1.1.1.42). Catalysed by isocitrate dehydrogenase: AMS64_12855. Alternatively: Isocitrate + NADP+ <=> 2-Oxoglutarate + CO2 + NADPH + H+ (R00267, EC 1.1.1.42). Catalysed by isocitrate dehydrogenase: AMS64_12855. Alternatively: Isocitrate + NAD+ <=> 2-Oxoglutarate + CO2 + NADH + H+ (R00709, EC 1.1.1.41). Catalysed by isocitrate dehydrogenase (NAD+): AMS64_18150.

[Serine biosynthesis, glycerate-3P => serine (module M00020, complete in this genome)]
Step 1: 3-Phospho-D-glycerate <=> 3-Phosphonooxypyruvate. 3-Phospho-D-glycerate + NAD+ <=> 3-Phosphonooxypyruvate + NADH + H+ (R01513, EC 1.1.1.95). Catalysed by D-3-phosphoglycerate dehydrogenase / 2-oxoglutarate reductase: AMS64_12690.
Step 2: 3-Phosphonooxypyruvate <=> O-Phospho-L-serine. O-Phospho-L-serine + 2-Oxoglutarate <=> 3-Phosphonooxypyruvate + L-Glutamate (R04173, EC 2.6.1.52). Catalysed by phosphoserine aminotransferase: AMS64_11025.
Step 3: O-Phospho-L-serine => L-Serine. O-Phospho-L-serine + H2O <=> L-Serine + Orthophosphate (R00582, EC 3.1.3.3). Catalysed by phosphoserine phosphatase: AMS64_20075.

[Phenylalanine biosynthesis, chorismate => phenylpyruvate => phenylalanine (module M00024, complete in this genome)]
Step 1: Chorismate <=> Prephenate (R01715, EC 5.4.99.5). Catalysed by chorismate mutase / prephenate dehydratase: pheA (AMS64_18365); chorismate mutase / prephenate dehydrogenase: tyrA (AMS64_15285).
Step 2: Prephenate => Phenylpyruvate. Prephenate <=> Phenylpyruvate + H2O + CO2 (R01373, EC 4.2.1.51). Catalysed by chorismate mutase / prephenate dehydratase: pheA.
Step 3: Phenylpyruvate => L-Phenylalanine. L-Phenylalanine + 2-Oxoglutarate <=> Phenylpyruvate + L-Glutamate (R00694, EC 2.6.1.1, 2.6.1.57, 2.6.1.9). Catalysed by aspartate aminotransferase: AMS64_12375; histidinol-phosphate aminotransferase: AMS64_09100; aromatic-amino-acid transaminase: AMS64_20525.

[Tyrosine biosynthesis, chorismate => HPP => tyrosine (module M00025, complete in this genome)]
Step 1: Chorismate => Prephenate. Reaction R01715 (pheA, tyrA), as in step 1 of module M00024.
Step 2: Prephenate => 3-(4-Hydroxyphenyl)pyruvate. Prephenate + NAD+ <=> 3-(4-Hydroxyphenyl)pyruvate + CO2 + NADH + H+ (R01728, EC 1.3.1.12). Catalysed by chorismate mutase / prephenate dehydrogenase: tyrA.
Step 3: 3-(4-Hydroxyphenyl)pyruvate => L-Tyrosine. L-Tyrosine + 2-Oxoglutarate <=> 3-(4-Hydroxyphenyl)pyruvate + L-Glutamate (R00734, EC 2.6.1.1, 2.6.1.57, 2.6.1.9). Catalysed by aspartate aminotransferase: AMS64_12375; histidinol-phosphate aminotransferase: AMS64_09100; aromatic-amino-acid transaminase: AMS64_20525.

[Proline biosynthesis, glutamate => proline (module M00015, complete in this genome)]
Step 1: L-Glutamate => L-Glutamyl 5-phosphate. ATP + L-Glutamate <=> ADP + L-Glutamyl 5-phosphate (R00239, EC 2.7.2.11). Catalysed by glutamate 5-kinase: AMS64_19280.
Step 2: L-Glutamyl 5-phosphate => L-Glutamate 5-semialdehyde. L-Glutamate 5-semialdehyde + Orthophosphate + NADP+ <=> L-Glutamyl 5-phosphate + NADPH + H+ (R03313, EC 1.2.1.41). Catalysed by glutamate-5-semialdehyde dehydrogenase: AMS64_19275.
Step 3: L-Glutamate 5-semialdehyde => (S)-1-Pyrroline-5-carboxylate. L-Glutamate 5-semialdehyde <=> (S)-1-Pyrroline-5-carboxylate + H2O (R03314). Non-enzymatic.
Step 4: (S)-1-Pyrroline-5-carboxylate => L-Proline. L-Proline + NADP+ <=> (S)-1-Pyrroline-5-carboxylate + NADPH + H+ (R01251, EC 1.5.1.2). Catalysed by pyrroline-5-carboxylate reductase: AMS64_20400.

[Arginine biosynthesis, ornithine => arginine (module M00844, complete in this genome)]
Step 1: Carbamoyl phosphate + L-Ornithine => L-Citrulline. Carbamoyl phosphate + L-Ornithine <=> Orthophosphate + L-Citrulline (R01398, EC 2.1.3.3). Catalysed by ornithine carbamoyltransferase: AMS64_03495, AMS64_22245.
Step 2: L-Citrulline + L-Aspartate => N-(L-Arginino)succinate. ATP + L-Citrulline + L-Aspartate <=> AMP + Diphosphate + N-(L-Arginino)succinate (R01954, EC 6.3.4.5). Catalysed by argininosuccinate synthase: AMS64_03490.
Step 3: N-(L-Arginino)succinate => L-Arginine + Fumarate. N-(L-Arginino)succinate <=> Fumarate + L-Arginine (R01086, EC 4.3.2.1). Catalysed by argininosuccinate lyase: AMS64_03485.

[Cysteine biosynthesis, serine => cysteine (module M00021, complete in this genome)]
Step 1: L-Serine => O-Acetyl-L-serine. L-Serine + Acetyl-CoA <=> O-Acetyl-L-serine + CoA (R00586, EC 2.3.1.30). Catalysed by serine O-acetyltransferase: cysE (AMS64_01280).
Step 2: O-Acetyl-L-serine + Hydrogen sulfide => L-Cysteine. O-Acetyl-L-serine + Hydrogen sulfide <=> L-Cysteine + Acetate (R00897, EC 2.5.1.47). Catalysed by cysteine synthase: AMS64_17180.

[Isoleucine biosynthesis, pyruvate => 2-oxobutanoate (module M00535, partly present)]
Step 1: Pyruvate => (R)-2-Methylmalate. Reaction R07399. No gene is listed for this step.
Step 2: (R)-2-Methylmalate => 2-Methylmaleate. (R)-2-Methylmalate <=> 2-Methylmaleate + H2O (R03896, EC 4.2.1.35). Catalysed by 3-isopropylmalate/(R)-2-methylmalate dehydratase large subunit: AMS64_19695; 3-isopropylmalate/(R)-2-methylmalate dehydratase small subunit: leuD (AMS64_19700).
Step 3: 2-Methylmaleate => D-erythro-3-Methylmalate. 2-Methylmaleate + H2O <=> D-erythro-3-Methylmalate (R03898, EC 4.2.1.35). Catalysed by 3-isopropylmalate/(R)-2-methylmalate dehydratase large subunit: AMS64_19695; 3-isopropylmalate/(R)-2-methylmalate dehydratase small subunit: leuD.
Step 4: D-erythro-3-Methylmalate => 2-Oxobutanoate. 2-Oxobutanoate + CO2 + NADH + H+ <=> D-erythro-3-Methylmalate + NAD+ (R00994, EC 1.1.1.85). Catalysed by 3-isopropylmalate dehydrogenase: AMS64_19690.

[Cysteine biosynthesis, methionine => cysteine (module M00609, partly present)]
Step 1: L-Methionine => S-Adenosyl-L-methionine. Orthophosphate + Diphosphate + S-Adenosyl-L-methionine <=> ATP + L-Methionine + H2O (R00177, EC 2.5.1.6). Catalysed by S-adenosylmethionine synthetase: AMS64_17880.
Step 2: S-Adenosyl-L-methionine => S-Adenosyl-L-homocysteine. Reaction R10404. No gene is listed for this step.
Step 3: S-Adenosyl-L-homocysteine => S-Ribosyl-L-homocysteine. S-Adenosyl-L-homocysteine + H2O <=> S-Ribosyl-L-homocysteine + Adenine (R00194, EC 3.2.2.9). Catalysed by adenosylhomocysteine nucleosidase: AMS64_15020.
Step 4: S-Ribosyl-L-homocysteine => L-Homocysteine. S-Ribosyl-L-homocysteine <=> (S)-4,5-Dihydroxypentane-2,3-dione + L-Homocysteine (R01291, EC 4.4.1.21). Catalysed by S-ribosylhomocysteine lyase: AMS64_20125.
Step 5: L-Homocysteine => L-Cystathionine. Reaction R10305. No gene is listed for this step.
Step 6: L-Cystathionine => L-Cysteine. Reaction R01001. No gene is listed for this step.

[Formaldehyde assimilation, ribulose monophosphate pathway (module M00345, partly present)]
Step 1: D-Ribulose 5-phosphate + Formaldehyde <=> D-arabino-Hex-3-ulose 6-phosphate. Reaction R05338. No gene is listed for this step.
Step 2: D-arabino-Hex-3-ulose 6-phosphate <=> D-Fructose 6-phosphate. Reaction R05339. No gene is listed for this step.
Step 3: D-Fructose 6-phosphate <=> D-Fructose 1,6-bisphosphate. ATP + D-Fructose 6-phosphate <=> ADP + D-Fructose 1,6-bisphosphate (R00756, EC 2.7.1.11). Catalysed by 6-phosphofructokinase 1: AMS64_08865.
Step 4: D-Fructose 1,6-bisphosphate <=> D-Glyceraldehyde 3-phosphate. D-Fructose 1,6-bisphosphate <=> Glycerone phosphate + D-Glyceraldehyde 3-phosphate (R01068, EC 4.1.2.13). Catalysed by fructose-bisphosphate aldolase, class II: AMS64_05385.

[Further reactions]
* N-Acetyl-L-citrulline => L-Citrulline. N-Acetyl-L-citrulline + H2O <=> Acetate + L-Citrulline (R09107, EC 3.5.1.16). Catalysed by acetylornithine deacetylase: AMS64_03510.
* L-Threonine => 2-Oxobutanoate. L-Threonine <=> 2-Oxobutanoate + Ammonia (R00996, EC 4.3.1.19). Catalysed by threonine dehydratase: AMS64_07490, AMS64_22475.
* O-Phospho-L-homoserine => L-Threonine. O-Phospho-L-homoserine + H2O <=> L-Threonine + Orthophosphate (R01466, EC 4.2.3.1). Catalysed by threonine synthase: AMS64_16815.
* Prephenate => L-Arogenate. Oxaloacetate + L-Arogenate <=> L-Aspartate + Prephenate (R01731, EC 2.6.1.57). Catalysed by aromatic-amino-acid transaminase: AMS64_20525.
* L-Arogenate => L-Phenylalanine. L-Arogenate <=> L-Phenylalanine + H2O + CO2 (R00691, EC 4.2.1.51). Catalysed by chorismate mutase / prephenate dehydratase: pheA.
* D-Ribose 5-phosphate => 5-Phospho-alpha-D-ribose 1-diphosphate. ATP + D-Ribose 5-phosphate <=> AMP + 5-Phospho-alpha-D-ribose 1-diphosphate (R01049, EC 2.7.6.1). Catalysed by ribose-phosphate pyrophosphokinase: AMS64_06795.
* 3-Methyl-2-oxobutanoic acid => alpha-Isopropylmalate. alpha-Isopropylmalate + CoA <=> Acetyl-CoA + 3-Methyl-2-oxobutanoic acid + H2O (R01213, EC 2.3.3.13). Catalysed by 2-isopropylmalate synthase: AMS64_19685.
* alpha-Isopropylmalate => (2R,3S)-3-Isopropylmalate. (2R,3S)-3-Isopropylmalate <=> alpha-Isopropylmalate (R10170, EC 4.2.1.33). Catalysed by 3-isopropylmalate/(R)-2-methylmalate dehydratase large subunit: AMS64_19695; 3-isopropylmalate/(R)-2-methylmalate dehydratase small subunit: leuD.
* (2R,3S)-3-Isopropylmalate => 4-Methyl-2-oxopentanoate. (2R,3S)-3-Isopropylmalate + NAD+ <=> 4-Methyl-2-oxopentanoate + CO2 + NADH + H+ (R10052, EC 1.1.1.85). Catalysed by 3-isopropylmalate dehydrogenase: AMS64_19690.
* L-Aspartate <=> Oxaloacetate. L-Aspartate + 2-Oxoglutarate <=> Oxaloacetate + L-Glutamate (R00355, EC 2.6.1.1). Catalysed by aspartate aminotransferase: AMS64_12375.
* L-Aspartate => L-Asparagine. ATP + L-Aspartate + Ammonia <=> AMP + Diphosphate + L-Asparagine (R00483, EC 6.3.1.1). Catalysed by aspartate--ammonia ligase: AMS64_21945.
* L-Aspartate => L-Asparagine. ATP + L-Aspartate + L-Glutamine + H2O <=> AMP + Diphosphate + L-Asparagine + L-Glutamate (R00578, EC 6.3.5.4). Catalysed by asparagine synthase (glutamine-hydrolysing): asnB (AMS64_14655).
* L-Glutamate => L-Glutamine. ATP + L-Glutamate + Ammonia <=> ADP + Orthophosphate + L-Glutamine (R00253, EC 6.3.1.2). Catalysed by glutamine synthetase: AMS64_01685, glnA (AMS64_22375).
* L-Glutamine => L-Glutamate. 2 L-Glutamate + NADP+ <=> L-Glutamine + 2-Oxoglutarate + NADPH + H+ (R00114, EC 1.4.1.13). Catalysed by glutamate synthase (NADPH) large chain: gltB (AMS64_11800); glutamate synthase (NADPH) small chain: AMS64_11805.
* Glycine <=> L-Serine. 5,10-Methylenetetrahydrofolate + Glycine + H2O <=> Tetrahydrofolate + L-Serine (R00945, EC 2.1.2.1). Catalysed by glycine hydroxymethyltransferase: glyA (AMS64_18930).
* L-Serine => Pyruvate. L-Serine <=> Pyruvate + Ammonia (R00220, EC 4.3.1.17, 4.3.1.19). Catalysed by L-serine dehydratase: AMS64_08845, AMS64_08850; threonine dehydratase: AMS64_07490, AMS64_22475.
* 2-Oxoglutarate <=> L-Glutamate. L-Alanine + 2-Oxoglutarate <=> Pyruvate + L-Glutamate (R00258, EC 2.6.1.2). Catalysed by alanine-synthesizing transaminase: AMS64_13260.
* (S)-1-Pyrroline-5-carboxylate => L-Proline. L-Proline + NAD+ <=> (S)-1-Pyrroline-5-carboxylate + NADH + H+ (R01248, EC 1.5.1.2). Catalysed by pyrroline-5-carboxylate reductase: AMS64_20400.
* O-Phospho-L-serine => L-Cysteine. O-Phospho-L-serine + Hydrogen sulfide <=> L-Cysteine + Orthophosphate (R07274, EC 2.5.1.47). Catalysed by cysteine synthase: AMS64_17180.
* L-Phenylalanine => L-Tyrosine. Tetrahydrobiopterin + L-Phenylalanine + Oxygen <=> Dihydrobiopterin + L-Tyrosine + H2O (R01795, EC 1.14.16.1). Catalysed by phenylalanine-4-hydroxylase: phhA (AMS64_08000).
* L-Histidinol => L-Histidine. L-Histidinol + 2 NAD+ + H2O <=> L-Histidine + 2 NADH + 2 H+ (R01158, EC 1.1.1.23). Catalysed by histidinol dehydrogenase: hisD.
* L-Leucine <=> 4-Methyl-2-oxopentanoate. L-Leucine + 2-Oxoglutarate <=> 4-Methyl-2-oxopentanoate + L-Glutamate (R01090, EC 2.6.1.42). Catalysed by branched-chain amino acid aminotransferase: AMS64_22485.

[Modules complete in this genome]
* Valine/isoleucine biosynthesis, pyruvate => valine / 2-oxobutanoate => isoleucine (M00019)
* Serine biosynthesis, glycerate-3P => serine (M00020)
* Cysteine biosynthesis, serine => cysteine (M00021)
* Shikimate pathway, phosphoenolpyruvate + erythrose-4P => chorismate (M00022)
* Tryptophan biosynthesis, chorismate => tryptophan (M00023)
* Phenylalanine biosynthesis, chorismate => phenylpyruvate => phenylalanine (M00024)
* Tyrosine biosynthesis, chorismate => HPP => tyrosine (M00025)
* Histidine biosynthesis, PRPP => histidine (M00026)
* Ornithine biosynthesis, glutamate => ornithine (M00028)
* Citrate cycle, first carbon oxidation, oxaloacetate => 2-oxoglutarate (M00010)
* Glycolysis, core module involving three-carbon compounds (M00002)
* PRPP biosynthesis, ribose-5P => PRPP (M00005)
* Pentose phosphate pathway, non-oxidative phase, fructose-6P => ribose-5P (M00007)
* Proline biosynthesis, glutamate => proline (M00015)
* Lysine biosynthesis, succinyl-DAP pathway, aspartate => lysine (M00016)
* Methionine biosynthesis, aspartate => homoserine => methionine (M00017)
* Threonine biosynthesis, aspartate => homoserine => threonine (M00018)
* Isoleucine biosynthesis, threonine => 2-oxobutanoate => isoleucine (M00570)
* Leucine biosynthesis, 2-oxoisovalerate => 2-oxoisocaproate (M00432)
* Arginine biosynthesis, ornithine => arginine (M00844)
